One subsystem of AGORA2 Escherichia coli KTE179, a genome-scale metabolic model of Escherichia coli KTE179, version 2.01: 12 reactions and 22 genes.

- L-cysteinylglycine + H2O → L-cysteine + Glycine in the cytosol. Alanyl Aminopeptidase (Cys-Gly) (EC 3.4.11.1, 3.4.11.2, 3.4.11.23, 3.4.13.-, 3.4.13.18), encoded by (WP_001018194.1 or WKW_RS23145) or WKW_RS01735 or WKW_RS11765 or WKW_RS19140 or WKW_RS22705 or WKW_RS19870 or (WKW_RS11175 or WP_000133562.1) or (WKW_RS19870 or WKW_RS01195).
- ATP + L-cysteine + L-glutamate → ADP + gamma-L-Glutamyl-L-cysteine + H+ + phosphate in the cytosol. Gamma-Glutamylcysteine Synthetase (EC 6.3.2.2), encoded by WP_000611804.1 or WKW_RS10075.
- ATP + gamma-L-Glutamyl-L-cysteine + Glycine → ADP + Reduced glutathione + H+ + phosphate in the cytosol. Glutathione Synthetase (EC 6.3.2.3), encoded by WKW_RS08735 or WP_000593260.1.
- 15(S)-HPETE(1-) + 2 Reduced glutathione ⇌ Oxidized glutathione + H2O + (15S)-15-Hydroxy-5,8,11-cis-13-trans-eicosatetraenoate in the cytosol. Glutathione: 15-HPETE oxidoreductase, encoded by WP_001154199.1 or WKW_RS15685.
- 2 Reduced glutathione + NADP+ ⇌ Oxidized glutathione + H+ + NADPH in the cytosol. glutathione disulfide reductase (EC 1.8.1.7), encoded by WKW_RS05810.
- 2 Reduced glutathione + Hydrogen peroxide → Oxidized glutathione + 2 H2O in the cytosol. Glutathione Peroxidase (EC 1.11.1.9), encoded by (WKW_RS15685 or WP_001154199.1) or (WKW_RS15685 or WP_001154199.1).
- (gamma-Glutamylcysteine)n-glycine + Reduced glutathione ⇌ [Glu(-Cys)]n+1-Gly + Glycine in the cytosol. Glutathione:poly(4-glutamyl-cysteinyl)glycine 4-glutamylcysteinyltransferase, encoded by WP_000595129.1.
- 5-oxoprolinate + ATP + 2 H2O → ADP + L-glutamate + H+ + phosphate in the cytosol. 5-Oxoproline Amidohydrolase (ATP-Hydrolysing) (Ir) (EC 3.5.2.9), encoded by WP_000105562.1 or WKW_RS08780.
- L-3-Cyanoalanine + L-glutamate + H+ ⇌ gamma-Glutamyl-beta-cyanoalanine + H2O in the cytosol. (5-Glutamyl)-peptide:amino-acid 5-glutamyltransferase (EC 2.3.2.2), encoded by WKW_RS06110.
- L-3-Cyanoalanine + L-glutamate + 2 H+ → gamma-Glutamyl-3-aminopropiononitrile + CO2 + H2O in the cytosol. (5-Glutamyl)-peptide:amino-acid 5-glutamyltransferase (EC 2.3.2.2), encoded by WKW_RS06110.
- L-cysteinylglycine + L-glutamate → Reduced glutathione + H2O in the cytosol. Gamma-glutamyltransferase (EC 2.3.2.2), encoded by WKW_RS06110.
- N1,N8-Bis(glutathionyl)spermidine + Hydroperoxide ⇌ H2O + ROH + Trypanothione disulfide in the cytosol. trypanothione:hydroperoxide oxidoreductase, encoded by WP_001068682.1.

Genes: WKW_RS06110, WP_001018194.1, WKW_RS23145, WKW_RS01735, WKW_RS11765, WKW_RS19140, WKW_RS22705, WKW_RS19870, WKW_RS11175, WP_000133562.1, WKW_RS01195, WP_000611804.1, WKW_RS10075, WP_001154199.1, WKW_RS15685, WKW_RS05810, WKW_RS08735, WP_000593260.1, WP_000105562.1, WKW_RS08780, WP_000595129.1, WP_001068682.1

Subsystem: Glutathione metabolism